Pathway: Two-component system - Streptococcus anginosus C1051
KEGG pathway sang02020
Organism: Streptococcus anginosus C1051 (Prokaryotes > Bacteria > Bacilli > Streptococcus)
Projected from a reference pathway through KEGG orthologs, so not all of it need apply to this organism.
Class: Environmental Information Processing > Signal transduction

Two-component signal transduction systems enable bacteria to sense, respond, and adapt to changes in their environment or in their intracellular state. Each two-component system consists of a sensor protein-histidine kinase (HK) and a response regulator (RR). In the prototypical two-component pathway, the sensor HK phosphorylates its own conserved His residue in response to a signal(s) in the environment. Subsequently, the phosphoryl group of HK is transferred onto a specific Asp residue on the RR. The activated RR can then effect changes in cellular physiology, often by regulating gene expression. Two-component pathways thus often enable cells to sense and respond to stimuli by inducing changes in transcription.

[Interactions and regulation (reference wiring, genes placed by orthology)]
* vicK activates vicR by phosphorylation.
* Bacitracin is linked to the complex of SAIN_0498 [braE]/SAIN_0504 [braE] + SAIN_0497 [braD]/SAIN_0503 [braD] (relation type not given).
* saeS activates saeR by phosphorylation.
* ciaH inhibits ciaR.
* ciaR induces expression of ciaR and ciaH.
* SAIN_0611 [ihk] activates SAIN_0610 [irr] by phosphorylation.
* SAIN_0540 [agrC] activates SAIN_0541 [agrA] by phosphorylation.
* comD activates comE by phosphorylation.
* comE induces expression of comD, comE and comX1/comX2/comX3.
* SAIN_0498 [braE]/SAIN_0504 [braE] activates SAIN_0494 [braS].
* SAIN_0494 [braS] activates SAIN_0493 [braR] by phosphorylation.
* SAIN_0493 [braR] induces expression of SAIN_0497 [braD]/SAIN_0503 [braD] and SAIN_0498 [braE]/SAIN_0504 [braE].

[Genes]
* pstS (SAIN_1121): putative ABC transporter, phosphate transport system [K02040]
* SAIN_1838: putative serine protease [K04771; EC 3.4.21.107]
* vicK (SAIN_0680): putative histidine sensory kinase [K07652; EC 2.7.13.3]
* vicR (SAIN_0679): putative response transcriptional regulator [K07668]
* dnaA (SAIN_0001): chromosomal replication initiator protein DnaA [K02313]
* saeS (SAIN_1708): histidine kinase [K10681; EC 2.7.13.3]
* saeR (SAIN_1709): DNA-binding response regulator [K10682]
* SAIN_0498: putative permease protein [K19084]
* SAIN_0504: putative ABC transporter permease [K19084]
* SAIN_0497: putative ABC transporter ATP-binding protein [K19083]
* SAIN_0503: ABC transporter ATP-binding protein [K19083]
* SAIN_0494: putative signal transduction histidine kinase [K19081; EC 2.7.13.3]
* SAIN_0493: putative response regulator [K19082]
* dltA (SAIN_1792): putative D-alanine-poly(phosphoribitol) ligase subunit 1 [K03367; EC 6.1.1.13]
* dltB (SAIN_1791): putative membrane protein involved in D-alanine export [K03739]
* dltC (SAIN_1790): D-alanine--poly(phosphoribitol) ligase subunit 2 [K14188; EC 6.1.1.13]
* dltD (SAIN_1789): putative D-alanine transfer protein DltD [K03740]
* ciaH (SAIN_1023): putative sensor histidine kinase [K14982; EC 2.7.13.3]
* ciaR (SAIN_1024): two-component response transcriptional regulator [K14983]
* SAIN_1241: serine-type D-Ala-D-Ala carboxypeptidase [K07260; EC 3.4.17.14]
* SAIN_1575: surface antigen [K07260; EC 3.4.17.14]
* SAIN_0611: putative two component system histidine kinase [K18986; EC 2.7.13.3]
* SAIN_0610: putative two-component response regulator [K18987]
* SAIN_0540: putative histidine kinase [K07706; EC 2.7.13.3]
* SAIN_0541: putative response regulator [K07707]
* comD (SAIN_1835): histidine kinase [K12294; EC 2.7.13.3]
* comE (SAIN_1834): response regulator [K12295]
* comX1 (SAIN_0015): competence-specific global transcription modulator [K12296]
* comX2 (SAIN_1542): competence-specific global transcription modulator [K12296]
* comX3 (SAIN_1671): competence-specific global transcription modulator [K12296]
* SAIN_0011: beta-lactamase class [K01467; EC 3.5.2.6]
